Glycine, serine, alanine, and threonine metabolism in Salmonella enterica subsp enterica serovar Dublin str CT 02021853
Subsystem of AGORA2 Salmonella enterica subsp enterica serovar Dublin str CT 02021853, a genome-scale metabolic model of Salmonella enterica subsp enterica serovar Dublin str CT 02021853, version 2.01. It holds 21 reactions and 39 genes.

1. Aminoacetone:Oxygen Oxidoreductase (Deaminating) (Flavin-Containing) (AACTOOR), EC 1.4.3.21, 1.4.3.4, 1.4.3.6
   ammonioacetone + H2O + O2 → Hydrogen peroxide + methylglyoxal + Ammonium  (cytosol)
   Genes: WP_001094307.1

2. aspartate kinase, irreversible (ASPKi)
   L-aspartate + ATP → 4-Phospho-L-aspartate + ADP  (cytosol)
   Genes: 439851.8.4414.peg or 439851.8.4507.peg or 439851.8.95.peg

3. aspartate-semialdehyde dehydrogenase (ASAD), EC 1.2.1.11
   L-Aspartate 4-semialdehyde + NADP+ + phosphate ⇌ 4-Phospho-L-aspartate + H+ + NADPH  (cytosol)
   Genes: 439851.8.3849_2.peg

4. choline dehydrogenase (CHOLD), EC 1.1.1.-, 1.1.1.1
   Choline + NAD+ → betaine aldehyde + H+ + NADH  (cytosol)
   Genes: WP_000645184.1 or SED_RS07930 or WP_000152558.1 or WP_000864924.1 or SED_RS23405 or SED_RS08865

5. homoserine dehydrogenase (NADH) (HSDx), EC 1.1.1.3
   L-homoserine + NAD+ ⇌ L-Aspartate 4-semialdehyde + H+ + NADH  (cytosol)
   Genes: 439851.8.4414_1.peg or 439851.8.95_1.peg

6. homoserine dehydrogenase (NADPH) (HSDy), EC 1.1.1.3
   L-homoserine + NADP+ ⇌ L-Aspartate 4-semialdehyde + H+ + NADPH  (cytosol)
   Genes: 439851.8.4414.peg or 439851.8.95.peg

7. homoserine kinase (HSK), EC 2.7.1.39
   ATP + L-homoserine → ADP + H+ + O-phosphonato-L-homoserine(2-)  (cytosol)
   Genes: 439851.8.96_6.peg

8. Threonine Synthase (THRS), EC 4.2.3.1
   H2O + O-phosphonato-L-homoserine(2-) → phosphate + L-threonine  (cytosol)
   Genes: 439851.8.97.peg

9. Threonine aldolase (THRAi)
   L-threonine → Acetaldehyde + Glycine  (cytosol)
   Genes: 439851.8.1053.peg

10. glycine-cleavage complex (GCCa), EC 1.4.4.2
   Glycine + H+ + Lipoylprotein → S-Aminomethyldihydrolipoylprotein + CO2  (cytosol)
   Genes: SED_RS16440 or WP_001266937.1

11. glycine cleavage complex (GCCb), EC 2.1.2.10
   S-Aminomethyldihydrolipoylprotein + 5,6,7,8-Tetrahydrofolate → Dihydrolipolprotein + 5,10-Methylenetetrahydrofolate + Ammonium  (cytosol)
   Genes: (SED_RS16450 and SED_RS16445) or (WP_001028590.1 or SED_RS14040)

12. glycine-cleavage complex (GCCc), EC 1.8.1.4
   Dihydrolipolprotein + NAD+ → H+ + Lipoylprotein + NADH  (cytosol)
   Genes: (SED_RS16440 and SED_RS16445) or (SED_RS16445 and unknown genes or WP_000972969.1

13. Glycine Hydroxymethyltransferase, Reversible (GHMT2r), EC 2.1.2.1
   L-serine + 5,6,7,8-Tetrahydrofolate ⇌ Glycine + H2O + 5,10-Methylenetetrahydrofolate  (cytosol)
   Genes: 439851.8.2918.peg or 439851.8.4420.peg

14. glycine C-acetyltransferase (GLYAT), EC 2.3.1.29
   Acetyl-CoA + Glycine ⇌ L-2-amino-3-oxobutanoic acid + CoA  (cytosol)
   Genes: 439851.8.4029_4.peg

15. L-threonine dehydrogenase (THRD), EC 1.1.1.103
   NAD+ + L-threonine → L-2-amino-3-oxobutanoic acid + H+ + NADH  (cytosol)
   Genes: 439851.8.4028.peg

16. L-Threonine Deaminase (THRD_L), EC 4.3.1.19
   L-threonine → 2-Oxobutanoate + Ammonium  (cytosol)
   Genes: 439851.8.3556_2.peg or 439851.8.4222_3.peg

17. O-carbamoyl-L-serine ammonia-lyase (decarboxylating; pyruvate-forming) (OCSERAL)
   H2O + H+ + O-Carbamoyl-L-serine ⇌ CO2 + 2 Ammonium + Pyruvate  (cytosol)
   Genes: WP_000626384.1 or WP_000624273.1 or WP_001675764.1

18. 3-Phospho-D-glycerateNAD+ 2-oxidoreductase (PGCDr), EC 1.1.1.95
   3-Phospho-D-glycerate + NAD+ ⇌ 3-phosphonatooxypyruvate(3-) + H+ + NADH  (cytosol)
   Genes: 439851.8.3361.peg

19. Phosphoserine Transaminase (PSERT), EC 2.6.1.52
   3-phosphonatooxypyruvate(3-) + L-glutamate → 2-Oxoglutarate + O-Phospho-L-serine  (cytosol)
   Genes: 439851.8.1094_2.peg

20. Phosphoserine Phosphatase (L-Serine) (PSP_L), EC 3.1.3.3
   H2O + O-Phospho-L-serine → phosphate + L-serine  (cytosol)
   Genes: 439851.8.2546_4.peg or 439851.8.4876_4.peg or 439851.8.4877_4.peg

21. d_Serine deaminase (SERD_D), EC 4.3.1.18
   D-serine → Ammonium + Pyruvate  (cytosol)
   Genes: SED_RS20175 or WP_000427995.1

Genes: WP_001094307.1, 439851.8.3849_2.peg, 439851.8.4414.peg, 439851.8.4507.peg, 439851.8.95.peg, WP_000645184.1, SED_RS07930, WP_000152558.1, WP_000864924.1, SED_RS23405, SED_RS08865, SED_RS16440, WP_001266937.1, SED_RS16450, SED_RS16445, WP_001028590.1, SED_RS14040, WP_000972969.1, 439851.8.2918.peg, 439851.8.4420.peg, 439851.8.4029_4.peg, 439851.8.4414_1.peg, 439851.8.95_1.peg, 439851.8.96_6.peg, WP_000626384.1, WP_000624273.1, WP_001675764.1, 439851.8.3361.peg, 439851.8.1094_2.peg, 439851.8.2546_4.peg, 439851.8.4876_4.peg, 439851.8.4877_4.peg, SED_RS20175, WP_000427995.1, 439851.8.1053.peg, 439851.8.4028.peg, 439851.8.3556_2.peg, 439851.8.4222_3.peg, 439851.8.97.peg